A KEGG organism pathway
Organism: Staphylococcus simiae (Prokaryotes > Bacteria > Bacilli > Staphylococcus) (part 3 of 6)
The steps and any description are KEGG's general ones. This genome's genes are matched to them by orthology.

Reaction sequence 35:
2. 2-(alpha-Hydroxyethyl)thiamine diphosphate + Enzyme N6-(lipoyl)lysine <=> [Dihydrolipoyllysine-residue acetyltransferase] S-acetyldihydrolipoyllysine + Thiamin diphosphate (R03270, EC 1.2.4.1). Catalysed by pyruvate dehydrogenase E1 component subunit alpha: pdhA; pyruvate dehydrogenase E1 component subunit beta: pdhB.
3. [Dihydrolipoyllysine-residue acetyltransferase] S-acetyldihydrolipoyllysine => Acetyl-CoA + Enzyme N6-(dihydrolipoyl)lysine. Acetyl-CoA + Enzyme N6-(dihydrolipoyl)lysine <=> CoA + [Dihydrolipoyllysine-residue acetyltransferase] S-acetyldihydrolipoyllysine (R02569, EC 2.3.1.12). Catalysed by pyruvate dehydrogenase E2 component (dihydrolipoyllysine-residue acetyltransferase): pdhC (SAMEA4384339_1007).
- Alternative to steps 1-3: Pyruvate <=> Acetyl-CoA. Pyruvate + CoA + NAD+ <=> Acetyl-CoA + CO2 + NADH + H+ (R00209, EC 1.2.1.104). Catalysed by pyruvate dehydrogenase E1 component subunit alpha: pdhA; pyruvate dehydrogenase E1 component subunit beta: pdhB; dihydrolipoyl dehydrogenase: pdhD, SAMEA4384339_1410; pyruvate dehydrogenase E2 component (dihydrolipoyllysine-residue acetyltransferase): pdhC. Alternatively: 2 Reduced ferredoxin + Acetyl-CoA + CO2 + 2 H+ <=> 2 Oxidized ferredoxin + Pyruvate + CoA (R01196, EC 1.2.7.11). Catalysed by 2-oxoglutarate/2-oxoacid ferredoxin oxidoreductase subunit alpha: SAMEA4384339_1174; 2-oxoglutarate/2-oxoacid ferredoxin oxidoreductase subunit beta: porB.
4. Enzyme N6-(dihydrolipoyl)lysine <=> Enzyme N6-(lipoyl)lysine. Reaction R07618 (pdhD, SAMEA4384339_1410), as in step 6 of reaction sequence 2.

Reaction sequence 36:
1. Carbamoyl phosphate + L-Ornithine <=> L-Citrulline. Carbamoyl phosphate + L-Ornithine <=> Orthophosphate + L-Citrulline (R01398, EC 2.1.3.3). Catalysed by ornithine carbamoyltransferase: argF (SAMEA4384339_0075), arcB (SAMEA4384339_2442).
2. L-Citrulline + L-Aspartate <=> N-(L-Arginino)succinate. ATP + L-Citrulline + L-Aspartate <=> AMP + Diphosphate + N-(L-Arginino)succinate (R01954, EC 6.3.4.5). Catalysed by argininosuccinate synthase: argG (SAMEA4384339_0818).
3. N-(L-Arginino)succinate <=> L-Arginine + Fumarate. N-(L-Arginino)succinate <=> Fumarate + L-Arginine (R01086, EC 4.3.2.1). Catalysed by argininosuccinate lyase: argH (SAMEA4384339_0817).

Reaction sequence 37:
1. L-Ornithine <=> D-Ornithine (R00672, EC 5.1.1.12). Catalysed by ornithine racemase: SAMEA4384339_2023.
2. D-Ornithine + Citrate <=> N5-Citryl-D-ornithine. D-Ornithine + Citrate + ATP <=> N5-Citryl-D-ornithine + AMP + Diphosphate (R12353, EC 6.3.2.58). Catalysed by D-ornithine---citrate ligase: iucC_2 (SAMEA4384339_2026).
3. N5-Citryl-D-ornithine + Citrate <=> Staphyloferrin A. N5-Citryl-D-ornithine + Citrate + ATP <=> Staphyloferrin A + AMP + Diphosphate (R12354, EC 6.3.2.57). Catalysed by staphyloferrin A synthase: iucC_1 (SAMEA4384339_2024).

Reaction sequence 38:
1. Octanoyl-[acp] <=> [Glycine cleavage system H]-N6-octanoyl-L-lysine. Octanoyl-[acp] + Glycine cleavage system H <=> [Glycine cleavage system H]-N6-octanoyl-L-lysine + Acyl-carrier protein (R12428, EC 2.3.1.181). Catalysed by lipoyl(octanoyl) transferase: lipM (SAMEA4384339_1424).
2. [Glycine cleavage system H]-N6-octanoyl-L-lysine <=> Dihydrolipoylprotein. [Glycine cleavage system H]-N6-octanoyl-L-lysine + [Fe-S] cluster scaffold protein carrying a [4Fe-4S]2+ cluster + 2 S-Adenosyl-L-methionine + 2 Reduced [2Fe-2S] ferredoxin + 8 H+ <=> Dihydrolipoylprotein + [Fe-S] cluster scaffold protein + 2 Hydrogen sulfide + 4 Fe2+ + 2 L-Methionine + 2 5'-Deoxyadenosine + 2 Oxidized [2Fe-2S] ferredoxin (R12424, EC 2.8.1.8). Catalysed by lipoyl synthase: lipA_1 (SAMEA4384339_0783).
3. Dihydrolipoylprotein <=> Enzyme N6-(dihydrolipoyl)lysine. Dihydrolipoylprotein + Lipoyl-carrier protein E2 <=> Glycine cleavage system H + Enzyme N6-(dihydrolipoyl)lysine (R12432, EC 2.3.1.204). Catalysed by lipoyl-[GcvH]:protein N-lipoyltransferase: lipL (SAMEA4384339_0537).

Reaction sequence 39:
1. L-Serine <=> O-Acetyl-L-serine. L-Serine + Acetyl-CoA <=> O-Acetyl-L-serine + CoA (R00586, EC 2.3.1.30). Catalysed by serine O-acetyltransferase: cysE (SAMEA4384339_0473).
2. O-Acetyl-L-serine + Hydrogen sulfide <=> L-Cysteine. O-Acetyl-L-serine + Hydrogen sulfide <=> L-Cysteine + Acetate (R00897, EC 2.5.1.47). Catalysed by cysteine synthase: cysK (SAMEA4384339_0439).

Reaction sequence 40:
1. Acetyl-CoA <=> Acetyl phosphate. Acetyl-CoA + Orthophosphate <=> CoA + Acetyl phosphate (R00230, EC 2.3.1.8). Catalysed by phosphate acetyltransferase: pta (SAMEA4384339_0536).
2. Acetyl phosphate <=> Acetate. ATP + Acetate <=> ADP + Acetyl phosphate (R00315, EC 2.7.2.1). Catalysed by acetate kinase: ackA (SAMEA4384339_1593).

Reaction sequence 41 (genes listed for only part of it):
1. GTP <=> Formamidopyrimidine nucleoside triphosphate. Reaction R00428 (folE2), as in step 1 of reaction sequence 13.
2. Formamidopyrimidine nucleoside triphosphate <=> 2,5-Diaminopyrimidine nucleoside triphosphate. Reaction R05046 (folE2), as in step 2 of reaction sequence 13.
3. 2,5-Diaminopyrimidine nucleoside triphosphate <=> 2,5-Diamino-6-(5'-triphosphoryl-3',4'-trihydroxy-2'-oxopentyl)-amino-4-oxopyrimidine. Reaction R05048 (folE2), as in step 3 of reaction sequence 13.
4. 2,5-Diamino-6-(5'-triphosphoryl-3',4'-trihydroxy-2'-oxopentyl)-amino-4-oxopyrimidine <=> 7,8-Dihydroneopterin 3'-triphosphate. Reaction R04639 (folE2), as in step 4 of reaction sequence 13.
5. 7,8-Dihydroneopterin 3'-triphosphate <=> Dihydroneopterin phosphate. Reaction R04638. No gene is listed for this step.
6. Dihydroneopterin phosphate <=> 7,8-Dihydroneopterin. Reaction R04621. No gene is listed for this step.
7. 7,8-Dihydroneopterin <=> 6-(Hydroxymethyl)-7,8-dihydropterin. 7,8-Dihydroneopterin <=> Glycolaldehyde + 6-(Hydroxymethyl)-7,8-dihydropterin (R03504, EC 4.1.2.25). Catalysed by 7,8-dihydroneopterin aldolase/epimerase/oxygenase: folB (SAMEA4384339_0441).
8. 6-(Hydroxymethyl)-7,8-dihydropterin <=> 6-Hydroxymethyl-7,8-dihydropterin diphosphate. ATP + 6-(Hydroxymethyl)-7,8-dihydropterin <=> AMP + 6-Hydroxymethyl-7,8-dihydropterin diphosphate (R03503, EC 2.7.6.3). Catalysed by 2-amino-4-hydroxy-6-hydroxymethyldihydropteridine diphosphokinase: folK (SAMEA4384339_0442).
9. From the product of step 7: 6-(Hydroxymethyl)-7,8-dihydropterin <=> Dihydropteroate. 6-(Hydroxymethyl)-7,8-dihydropterin + 4-Aminobenzoate <=> Dihydropteroate + H2O (R03066, EC 2.5.1.15). Catalysed by dihydropteroate synthase: folP (SAMEA4384339_0440).
10. From the product of step 8: 6-Hydroxymethyl-7,8-dihydropterin diphosphate <=> Dihydropteroate. 6-Hydroxymethyl-7,8-dihydropterin diphosphate + 4-Aminobenzoate <=> Diphosphate + Dihydropteroate (R03067, EC 2.5.1.15). Catalysed by dihydropteroate synthase: folP.
11. Dihydropteroate <=> Dihydrofolate. ATP + Dihydropteroate + L-Glutamate <=> ADP + Orthophosphate + Dihydrofolate (R02237, EC 6.3.2.12, 6.3.2.17). Catalysed by dihydrofolate synthase / folylpolyglutamate synthase: folC (SAMEA4384339_1544).
12. Dihydrofolate <=> Tetrahydrofolate. Tetrahydrofolate + NAD+ <=> Dihydrofolate + NADH + H+ (R00936, EC 1.5.1.3). Catalysed by dihydrofolate reductase: dfrA (SAMEA4384339_1326). Alternatively: Tetrahydrofolate + NADP+ <=> Dihydrofolate + NADPH + H+ (R00939, EC 1.5.1.3). Catalysed by dihydrofolate reductase: dfrA.

Reaction sequence 42 (genes listed for only part of it):
1. 5-Phospho-alpha-D-ribose 1-diphosphate <=> 1-(5-Phospho-D-ribosyl)-ATP. 1-(5-Phospho-D-ribosyl)-ATP + Diphosphate <=> ATP + 5-Phospho-alpha-D-ribose 1-diphosphate (R01071, EC 2.4.2.17). Catalysed by ATP phosphoribosyltransferase: hisG (SAMEA4384339_2474).
2. 1-(5-Phospho-D-ribosyl)-ATP <=> Phosphoribosyl-AMP. 1-(5-Phospho-D-ribosyl)-ATP + H2O <=> Phosphoribosyl-AMP + Diphosphate (R04035, EC 3.6.1.31). Catalysed by phosphoribosyl-AMP cyclohydrolase / phosphoribosyl-ATP pyrophosphohydrolase: hisI (SAMEA4384339_2467).
3. Phosphoribosyl-AMP <=> 5-(5-Phospho-D-ribosylaminoformimino)-1-(5-phosphoribosyl)-imidazole-4-carboxamide. Phosphoribosyl-AMP + H2O <=> 5-(5-Phospho-D-ribosylaminoformimino)-1-(5-phosphoribosyl)-imidazole-4-carboxamide (R04037, EC 3.5.4.19). Catalysed by phosphoribosyl-AMP cyclohydrolase / phosphoribosyl-ATP pyrophosphohydrolase: hisI.
4. 5-(5-Phospho-D-ribosylaminoformimino)-1-(5-phosphoribosyl)-imidazole-4-carboxamide <=> N-(5'-Phospho-D-1'-ribulosylformimino)-5-amino-1-(5''-phospho-D-ribosyl)-4-imidazolecarboxamide (R04640, EC 5.3.1.16). Catalysed by phosphoribosylformimino-5-aminoimidazole carboxamide ribotide isomerase: hisA (SAMEA4384339_2469).
5. N-(5'-Phospho-D-1'-ribulosylformimino)-5-amino-1-(5''-phospho-D-ribosyl)-4-imidazolecarboxamide <=> D-erythro-1-(Imidazol-4-yl)glycerol 3-phosphate. N-(5'-Phospho-D-1'-ribulosylformimino)-5-amino-1-(5''-phospho-D-ribosyl)-4-imidazolecarboxamide + L-Glutamine <=> D-erythro-1-(Imidazol-4-yl)glycerol 3-phosphate + 1-(5'-Phosphoribosyl)-5-amino-4-imidazolecarboxamide + L-Glutamate (R04558, EC 4.3.2.10). Catalysed by imidazole glycerol-phosphate synthase subunit HisF: hisF (SAMEA4384339_2468); imidazole glycerol-phosphate synthase subunit HisH: hisH (SAMEA4384339_2470).
6. D-erythro-1-(Imidazol-4-yl)glycerol 3-phosphate <=> 3-(Imidazol-4-yl)-2-oxopropyl phosphate. D-erythro-1-(Imidazol-4-yl)glycerol 3-phosphate <=> 3-(Imidazol-4-yl)-2-oxopropyl phosphate + H2O (R03457, EC 4.2.1.19). Catalysed by imidazoleglycerol-phosphate dehydratase: hisB (SAMEA4384339_2471).
7. 3-(Imidazol-4-yl)-2-oxopropyl phosphate <=> L-Histidinol phosphate. L-Histidinol phosphate + 2-Oxoglutarate <=> 3-(Imidazol-4-yl)-2-oxopropyl phosphate + L-Glutamate (R03243, EC 2.6.1.9). Catalysed by histidinol-phosphate aminotransferase: hisC (SAMEA4384339_0670), hisC2 (SAMEA4384339_2472).
8. L-Histidinol phosphate <=> L-Histidinol. Reaction R03013. No gene is listed for this step.
9. L-Histidinol <=> L-Histidinal. L-Histidinol + NAD+ <=> L-Histidinal + NADH + H+ (R03012, EC 1.1.1.23). Catalysed by histidinol dehydrogenase: hisD (SAMEA4384339_2473).
10. L-Histidinal <=> L-Histidine. L-Histidinal + H2O + NAD+ <=> L-Histidine + NADH + H+ (R01163, EC 1.1.1.23). Catalysed by histidinol dehydrogenase: hisD.

Reaction sequence 43 (genes listed for only part of it):
1. L-Glutamate <=> L-Glutamyl-tRNA(Glu). tRNA(Glu) + L-Glutamate + ATP <=> L-Glutamyl-tRNA(Glu) + Diphosphate + AMP (R05578, EC 6.1.1.24). Catalysed by nondiscriminating glutamyl-tRNA synthetase: gltX (SAMEA4384339_0471).
2. L-Glutamyl-tRNA(Glu) <=> (S)-4-Amino-5-oxopentanoate. Reaction R04109 (hemA), as in step 1 of reaction sequence 11.
3. (S)-4-Amino-5-oxopentanoate <=> 5-Aminolevulinate. Reaction R02272 (hemL, gsaB), as in step 2 of reaction sequence 11.
4. 5-Aminolevulinate <=> Porphobilinogen. Reaction R00036 (hemB), as in step 3 of reaction sequence 11.
5. Porphobilinogen <=> Hydroxymethylbilane. Reaction R00084 (hemC), as in step 4 of reaction sequence 11.
6. Hydroxymethylbilane <=> Uroporphyrinogen III. Reaction R03165 (hemD), as in step 5 of reaction sequence 11.
7. Uroporphyrinogen III <=> Coproporphyrinogen III. Reaction R03197 (hemE), as in step 6 of reaction sequence 11.
8. Coproporphyrinogen III <=> Protoporphyrinogen IX. Reaction R03220 or R06895. No gene is listed for this step.
9. Protoporphyrinogen IX <=> Protoporphyrin. Protoporphyrinogen IX + 3 Oxygen <=> Protoporphyrin + 3 Hydrogen peroxide (R03222, EC 1.3.3.4). Catalysed by protoporphyrinogen/coproporphyrinogen III oxidase: hemY.
10. Protoporphyrin <=> Heme. Protoporphyrin + Fe2+ <=> Heme + 2 H+ (R00310, EC 4.98.1.1). Catalysed by protoporphyrin/coproporphyrin ferrochelatase: hemH.

Reaction sequence 44 (genes listed for only part of it):
1. L-Aspartate <=> 4-Phospho-L-aspartate. Reaction R00480 (lysC2, lysC), as in step 1 of reaction sequence 7.
2. 4-Phospho-L-aspartate <=> L-Aspartate 4-semialdehyde. Reaction R02291 (asd), as in step 2 of reaction sequence 7.
3. L-Aspartate 4-semialdehyde <=> (2S,4S)-4-Hydroxy-2,3,4,5-tetrahydrodipicolinate. L-Aspartate 4-semialdehyde + Pyruvate <=> (2S,4S)-4-Hydroxy-2,3,4,5-tetrahydrodipicolinate + H2O (R10147, EC 4.3.3.7). Catalysed by 4-hydroxy-tetrahydrodipicolinate synthase: dapA (SAMEA4384339_1294).
4. (2S,4S)-4-Hydroxy-2,3,4,5-tetrahydrodipicolinate <=> 2,3,4,5-Tetrahydrodipicolinate. 2,3,4,5-Tetrahydrodipicolinate + NAD+ + H2O <=> (2S,4S)-4-Hydroxy-2,3,4,5-tetrahydrodipicolinate + NADH + H+ (R04198, EC 1.17.1.8). Catalysed by 4-hydroxy-tetrahydrodipicolinate reductase: dapB (SAMEA4384339_1295). Alternatively: 2,3,4,5-Tetrahydrodipicolinate + NADP+ + H2O <=> (2S,4S)-4-Hydroxy-2,3,4,5-tetrahydrodipicolinate + NADPH + H+ (R04199, EC 1.17.1.8). Catalysed by 4-hydroxy-tetrahydrodipicolinate reductase: dapB.
5. 2,3,4,5-Tetrahydrodipicolinate <=> N-Acetyl-L-2-amino-6-oxopimelate. 2,3,4,5-Tetrahydrodipicolinate + Acetyl-CoA + H2O <=> N-Acetyl-L-2-amino-6-oxopimelate + CoA (R04364, EC 2.3.1.89). Catalysed by tetrahydrodipicolinate N-acetyltransferase: dapH (SAMEA4384339_1296).
6. N-Acetyl-L-2-amino-6-oxopimelate <=> N6-Acetyl-LL-2,6-diaminoheptanedioate. N6-Acetyl-LL-2,6-diaminoheptanedioate + 2-Oxoglutarate <=> N-Acetyl-L-2-amino-6-oxopimelate + L-Glutamate (R04467, EC 2.6.1.-). Catalysed by aminotransferase: patA (SAMEA4384339_0961).
7. N6-Acetyl-LL-2,6-diaminoheptanedioate <=> LL-2,6-Diaminoheptanedioate. Reaction R02733. No gene is listed for this step.
8. LL-2,6-Diaminoheptanedioate <=> meso-2,6-Diaminoheptanedioate. Reaction R02735. No gene is listed for this step.
9. meso-2,6-Diaminoheptanedioate <=> L-Lysine. meso-2,6-Diaminoheptanedioate <=> L-Lysine + CO2 (R00451, EC 4.1.1.20). Catalysed by diaminopimelate decarboxylase: lysA (SAMEA4384339_1299).

Reaction sequence 45 (genes listed for only part of it):
1. Malonyl-[acyl-carrier protein] <=> Malonyl-[acp] methyl ester. Reaction R09543. No gene is listed for this step.
2. Malonyl-[acp] methyl ester <=> 3-Ketoglutaryl-[acp] methyl ester. Malonyl-[acp] methyl ester + Malonyl-[acyl-carrier protein] <=> 3-Ketoglutaryl-[acp] methyl ester + CO2 + Acyl-carrier protein (R10115, EC 2.3.1.179). Catalysed by 3-oxoacyl-[acyl-carrier-protein] synthase II: fabF.
3. 3-Ketoglutaryl-[acp] methyl ester <=> 3-Hydroxyglutaryl-[acp] methyl ester. 3-Ketoglutaryl-[acp] methyl ester + NADPH + H+ <=> 3-Hydroxyglutaryl-[acp] methyl ester + NADP+ (R10116, EC 1.1.1.100). Catalysed by 3-oxoacyl-[acyl-carrier protein] reductase: fabG_1, fabG_2, fabG_3.
4. 3-Hydroxyglutaryl-[acp] methyl ester <=> Enoylglutaryl-[acp] methyl ester. 3-Hydroxyglutaryl-[acp] methyl ester <=> Enoylglutaryl-[acp] methyl ester + H2O (R10117, EC 4.2.1.59). Catalysed by 3-hydroxyacyl-[acyl-carrier-protein] dehydratase: fabZ.
5. Enoylglutaryl-[acp] methyl ester <=> Glutaryl-[acp] methyl ester. Enoylglutaryl-[acp] methyl ester + NADPH + H+ <=> Glutaryl-[acp] methyl ester + NADP+ (R10118, EC 1.3.1.10). Catalysed by enoyl-[acyl-carrier protein] reductase I: fabI.
6. Glutaryl-[acp] methyl ester <=> 3-Ketopimeloyl-[acp] methyl ester. Glutaryl-[acp] methyl ester + Malonyl-[acyl-carrier protein] <=> 3-Ketopimeloyl-[acp] methyl ester + CO2 + Acyl-carrier protein (R10119, EC 2.3.1.179). Catalysed by 3-oxoacyl-[acyl-carrier-protein] synthase II: fabF.
7. 3-Ketopimeloyl-[acp] methyl ester <=> 3-Hydroxypimeloyl-[acp] methyl ester. 3-Ketopimeloyl-[acp] methyl ester + NADPH + H+ <=> 3-Hydroxypimeloyl-[acp] methyl ester + NADP+ (R10120, EC 1.1.1.100). Catalysed by 3-oxoacyl-[acyl-carrier protein] reductase: fabG_1, fabG_2, fabG_3.
8. 3-Hydroxypimeloyl-[acp] methyl ester <=> Enoylpimeloyl-[acp] methyl ester. 3-Hydroxypimeloyl-[acp] methyl ester <=> Enoylpimeloyl-[acp] methyl ester + H2O (R10121, EC 4.2.1.59). Catalysed by 3-hydroxyacyl-[acyl-carrier-protein] dehydratase: fabZ.
9. Enoylpimeloyl-[acp] methyl ester <=> Pimeloyl-[acyl-carrier protein] methyl ester. Enoylpimeloyl-[acp] methyl ester + NADPH + H+ <=> Pimeloyl-[acyl-carrier protein] methyl ester + NADP+ (R10122, EC 1.3.1.10). Catalysed by enoyl-[acyl-carrier protein] reductase I: fabI.
10. Pimeloyl-[acyl-carrier protein] methyl ester <=> Pimeloyl-[acyl-carrier protein]. Reaction R09725. No gene is listed for this step.

Reaction sequence 46 (genes listed for only part of it):
1. L-Glutamyl-tRNA(Glu) <=> (S)-4-Amino-5-oxopentanoate. Reaction R04109 (hemA), as in step 1 of reaction sequence 11.
2. (S)-4-Amino-5-oxopentanoate <=> 5-Aminolevulinate. Reaction R02272 (hemL, gsaB), as in step 2 of reaction sequence 11.
3. 5-Aminolevulinate <=> Porphobilinogen. Reaction R00036 (hemB), as in step 3 of reaction sequence 11.
4. Porphobilinogen <=> Hydroxymethylbilane. Reaction R00084 (hemC), as in step 4 of reaction sequence 11.
5. Hydroxymethylbilane <=> Uroporphyrinogen III. Reaction R03165 (hemD), as in step 5 of reaction sequence 11.
6. Uroporphyrinogen III <=> Precorrin 2. 2 S-Adenosyl-L-methionine + Uroporphyrinogen III <=> 2 S-Adenosyl-L-homocysteine + Precorrin 2 (R03194, EC 2.1.1.107). Catalysed by uroporphyrin-III C-methyltransferase: nasF (SAMEA4384339_2233).
7. Precorrin 2 <=> Sirohydrochlorin. Precorrin 2 + NAD+ <=> Sirohydrochlorin + NADH + H+ (R03947, EC 1.3.1.76). Catalysed by precorrin-2 dehydrogenase: sirC (SAMEA4384339_2425).
8. Sirohydrochlorin <=> Siroheme. Reaction R02864. No gene is listed for this step.

Reaction sequence 47 (genes listed for only part of it):
1. Phosphoenolpyruvate + D-Erythrose 4-phosphate <=> 2-Dehydro-3-deoxy-D-arabino-heptonate 7-phosphate. Phosphoenolpyruvate + D-Erythrose 4-phosphate + H2O <=> 2-Dehydro-3-deoxy-D-arabino-heptonate 7-phosphate + Orthophosphate (R01826, EC 2.5.1.54). Catalysed by 3-deoxy-7-phosphoheptulonate synthase / chorismate mutase: aroA_2 (SAMEA4384339_1620).
2. 2-Dehydro-3-deoxy-D-arabino-heptonate 7-phosphate <=> 3-Dehydroquinate. 2-Dehydro-3-deoxy-D-arabino-heptonate 7-phosphate <=> 3-Dehydroquinate + Orthophosphate (R03083, EC 4.2.3.4). Catalysed by 3-dehydroquinate synthase: aroB (SAMEA4384339_1362).
3. 3-Dehydroquinate <=> 3-Dehydroshikimate. 3-Dehydroquinate <=> 3-Dehydroshikimate + H2O (R03084, EC 4.2.1.10). Catalysed by 3-dehydroquinate dehydratase I: aroC_1 (SAMEA4384339_0759).
4. 3-Dehydroshikimate <=> Shikimate. Shikimate + NADP+ <=> 3-Dehydroshikimate + NADPH + H+ (R02413, EC 1.1.1.25). Catalysed by shikimate dehydrogenase: aroE (SAMEA4384339_1486).
5. Shikimate <=> Shikimate 3-phosphate. Reaction R02412. No gene is listed for this step.
6. Shikimate 3-phosphate <=> 5-O-(1-Carboxyvinyl)-3-phosphoshikimate. Phosphoenolpyruvate + Shikimate 3-phosphate <=> Orthophosphate + 5-O-(1-Carboxyvinyl)-3-phosphoshikimate (R03460, EC 2.5.1.19). Catalysed by 3-phosphoshikimate 1-carboxyvinyltransferase: aroA_1 (SAMEA4384339_1361).
7. 5-O-(1-Carboxyvinyl)-3-phosphoshikimate <=> Chorismate. 5-O-(1-Carboxyvinyl)-3-phosphoshikimate <=> Chorismate + Orthophosphate (R01714, EC 4.2.3.5). Catalysed by chorismate synthase: aroC_2 (SAMEA4384339_1363).

Reaction sequence 48:
1. L-Glutamine <=> Carbamoyl phosphate. 2 ATP + L-Glutamine + HCO3- + H2O <=> 2 ADP + Orthophosphate + L-Glutamate + Carbamoyl phosphate (R00575, EC 6.3.5.5). Catalysed by carbamoyl-phosphate synthase large subunit: pyrAB (SAMEA4384339_1090); carbamoyl-phosphate synthase small subunit: carA (SAMEA4384339_1089).
2. Carbamoyl phosphate <=> N-Carbamoyl-L-aspartate. Carbamoyl phosphate + L-Aspartate <=> Orthophosphate + N-Carbamoyl-L-aspartate (R01397, EC 2.1.3.2). Catalysed by aspartate carbamoyltransferase catalytic subunit: pyrB (SAMEA4384339_1087).
3. N-Carbamoyl-L-aspartate <=> (S)-Dihydroorotate. (S)-Dihydroorotate + H2O <=> N-Carbamoyl-L-aspartate (R01993, EC 3.5.2.3). Catalysed by dihydroorotase: pyrC (SAMEA4384339_1088).
4. (S)-Dihydroorotate <=> Orotate. (S)-Dihydroorotate + Fumarate <=> Orotate + Succinate (R01867, EC 1.3.98.1). Catalysed by dihydroorotate dehydrogenase (fumarate): pyrD (SAMEA4384339_2389).
5. Orotate + 5-Phospho-alpha-D-ribose 1-diphosphate <=> Orotidine 5'-phosphate. Orotidine 5'-phosphate + Diphosphate <=> Orotate + 5-Phospho-alpha-D-ribose 1-diphosphate (R01870, EC 2.4.2.10). Catalysed by orotate phosphoribosyltransferase: pyrE (SAMEA4384339_1092).
6. Orotidine 5'-phosphate <=> UMP. Orotidine 5'-phosphate <=> UMP + CO2 (R00965, EC 4.1.1.23). Catalysed by orotidine-5'-phosphate decarboxylase: pyrF (SAMEA4384339_1091).

Reaction sequence 49 (genes listed for only part of it):
1. Acetyl-CoA <=> Acetoacetyl-CoA. 2 Acetyl-CoA <=> CoA + Acetoacetyl-CoA (R00238, EC 2.3.1.16, 2.3.1.9). Catalysed by acetyl-CoA C-acetyltransferase: 3-ketoacyl-CoA thiolase (SAMEA4384339_0311); acetyl-CoA acyltransferase: fadA (SAMEA4384339_0168).
2. Acetoacetyl-CoA + Acetyl-CoA <=> (S)-3-Hydroxy-3-methylglutaryl-CoA. (S)-3-Hydroxy-3-methylglutaryl-CoA + CoA <=> Acetyl-CoA + H2O + Acetoacetyl-CoA (R01978, EC 2.3.3.10). Catalysed by hydroxymethylglutaryl-CoA synthase: mvaS (SAMEA4384339_2348).
3. (S)-3-Hydroxy-3-methylglutaryl-CoA <=> (R)-Mevalonate. Reaction R02082. No gene is listed for this step.
4. (R)-Mevalonate <=> (R)-5-Phosphomevalonate. ATP + (R)-Mevalonate <=> ADP + (R)-5-Phosphomevalonate (R02245, EC 2.7.1.36). Catalysed by mevalonate kinase: mvaK1 (SAMEA4384339_0538).
5. (R)-5-Phosphomevalonate <=> (R)-5-Diphosphomevalonate. ATP + (R)-5-Phosphomevalonate <=> ADP + (R)-5-Diphosphomevalonate (R03245, EC 2.7.4.2). Catalysed by phosphomevalonate kinase: mvaK2 (SAMEA4384339_0540).
6. (R)-5-Diphosphomevalonate <=> Isopentenyl diphosphate. ATP + (R)-5-Diphosphomevalonate <=> ADP + Orthophosphate + Isopentenyl diphosphate + CO2 (R01121, EC 4.1.1.33). Catalysed by diphosphomevalonate decarboxylase: mvaD (SAMEA4384339_0539).
7. Isopentenyl diphosphate <=> Dimethylallyl diphosphate (R01123, EC 5.3.3.2). Catalysed by isopentenyl-diphosphate Delta-isomerase: fni (SAMEA4384339_2180).

Reaction sequence 50 (genes listed for only part of it):
1. L-Methionine <=> S-Adenosyl-L-methionine. Orthophosphate + Diphosphate + S-Adenosyl-L-methionine <=> ATP + L-Methionine + H2O (R00177, EC 2.5.1.6). Catalysed by S-adenosylmethionine synthetase: metK (SAMEA4384339_1666).
2. S-Adenosyl-L-methionine <=> S-Adenosyl-L-homocysteine. Reaction R10404. No gene is listed for this step.
3. S-Adenosyl-L-homocysteine <=> S-Ribosyl-L-homocysteine. S-Adenosyl-L-homocysteine + H2O <=> S-Ribosyl-L-homocysteine + Adenine (R00194, EC 3.2.2.9). Catalysed by adenosylhomocysteine nucleosidase: mtnN (SAMEA4384339_1489).
4. S-Ribosyl-L-homocysteine <=> L-Homocysteine. S-Ribosyl-L-homocysteine <=> (S)-4,5-Dihydroxypentane-2,3-dione + L-Homocysteine (R01291, EC 4.4.1.21). Catalysed by S-ribosylhomocysteine lyase: luxS (SAMEA4384339_1969).
5. L-Homocysteine <=> L-Cystathionine. O-Acetyl-L-serine + L-Homocysteine <=> L-Cystathionine + Acetate (R10305, EC 2.5.1.134). Catalysed by cystathionine beta-synthase (O-acetyl-L-serine): mccA (SAMEA4384339_0377).
6. L-Cystathionine <=> L-Cysteine. L-Cystathionine + H2O <=> L-Cysteine + Ammonia + 2-Oxobutanoate (R01001, EC 4.4.1.1). Catalysed by cystathionine gamma-lyase / homocysteine desulfhydrase: mccB (SAMEA4384339_0378).

Reaction sequence 51 (genes listed for only part of it):
1. Oxaloacetate + Propanoyl-CoA <=> 2-Methylcitrate. 2-Methylcitrate + CoA <=> Propanoyl-CoA + Oxaloacetate + H2O (R00931, EC 2.3.3.5). Catalysed by 2-methylcitrate synthase: citZ.
2. 2-Methylcitrate <=> 2-Methyl-trans-aconitate. Reaction R11263. No gene is listed for this step.
3. 2-Methyl-trans-aconitate <=> (Z)-But-2-ene-1,2,3-tricarboxylate. Reaction R11264. No gene is listed for this step.
4. (Z)-But-2-ene-1,2,3-tricarboxylate <=> (2S,3R)-3-Hydroxybutane-1,2,3-tricarboxylate. (2S,3R)-3-Hydroxybutane-1,2,3-tricarboxylate <=> (Z)-But-2-ene-1,2,3-tricarboxylate + H2O (R04425, EC 4.2.1.99). Catalysed by aconitate hydratase A / 2-methylisocitrate dehydratase: citB.
5. (2S,3R)-3-Hydroxybutane-1,2,3-tricarboxylate <=> Succinate. Reaction R00409. No gene is listed for this step.
6. Succinate <=> Fumarate. Reaction R02164 (sdhA_1, frdB, sdhC), as in step 8 of reaction sequence 2.
7. Fumarate <=> (S)-Malate. Reaction R01082 (citG), as in step 9 of reaction sequence 2.
8. (S)-Malate <=> Oxaloacetate. Reaction R00361 (mqo1, mqo2), as in step 10 of reaction sequence 2.

Reaction sequence 52 (genes listed for only part of it):
1. L-Glutamate <=> N-Acetyl-L-glutamate. Acetyl-CoA + L-Glutamate <=> CoA + N-Acetyl-L-glutamate (R00259, EC 2.3.1.1). Catalysed by glutamate N-acetyltransferase / amino-acid N-acetyltransferase: argJ (SAMEA4384339_0131).
2. N-Acetyl-L-glutamate <=> N-Acetyl-L-glutamate 5-phosphate. ATP + N-Acetyl-L-glutamate <=> ADP + N-Acetyl-L-glutamate 5-phosphate (R02649, EC 2.7.2.8). Catalysed by acetylglutamate kinase: argB (SAMEA4384339_0130).
3. N-Acetyl-L-glutamate 5-phosphate <=> N-Acetyl-L-glutamate 5-semialdehyde. N-Acetyl-L-glutamate 5-semialdehyde + Orthophosphate + NADP+ <=> N-Acetyl-L-glutamate 5-phosphate + NADPH + H+ (R03443, EC 1.2.1.38). Catalysed by N-acetyl-gamma-glutamyl-phosphate reductase: argC (SAMEA4384339_0132).
4. N-Acetyl-L-glutamate 5-semialdehyde <=> N-Acetylornithine. Reaction R02283. No gene is listed for this step.
5. N-Acetylornithine <=> L-Ornithine. N-Acetylornithine + L-Glutamate <=> L-Ornithine + N-Acetyl-L-glutamate (R02282, EC 2.3.1.35). Catalysed by glutamate N-acetyltransferase / amino-acid N-acetyltransferase: argJ.

Reaction sequence 53:
1. Chorismate <=> Prephenate (R01715, EC 5.4.99.5). Catalysed by chorismate mutase: SAMEA4384339_1530; 3-deoxy-7-phosphoheptulonate synthase / chorismate mutase: aroA_2.
2. Prephenate <=> Phenylpyruvate. Prephenate <=> Phenylpyruvate + H2O + CO2 (R01373, EC 4.2.1.51). Catalysed by prephenate dehydratase: pheA (SAMEA4384339_1836).
3. Phenylpyruvate <=> L-Phenylalanine. L-Phenylalanine + 2-Oxoglutarate <=> Phenylpyruvate + L-Glutamate (R00694, EC 2.6.1.9). Catalysed by histidinol-phosphate aminotransferase: hisC, hisC2.

Reaction sequence 54:
1. Chorismate <=> Prephenate. Reaction R01715 (SAMEA4384339_1530, aroA_2), as in step 1 of reaction sequence 53.
2. Prephenate <=> 3-(4-Hydroxyphenyl)pyruvate. Prephenate + NAD+ <=> 3-(4-Hydroxyphenyl)pyruvate + CO2 + NADH + H+ (R01728, EC 1.3.1.12). Catalysed by prephenate dehydrogenase: tyrC (SAMEA4384339_1262).
3. 3-(4-Hydroxyphenyl)pyruvate <=> L-Tyrosine. L-Tyrosine + 2-Oxoglutarate <=> 3-(4-Hydroxyphenyl)pyruvate + L-Glutamate (R00734, EC 2.6.1.9). Catalysed by histidinol-phosphate aminotransferase: hisC, hisC2.

Reaction sequence 55 (genes listed for only part of it):
1. Pyruvate <=> (R)-2-Methylmalate. Reaction R07399. No gene is listed for this step.
2. (R)-2-Methylmalate <=> 2-Methylmaleate. (R)-2-Methylmalate <=> 2-Methylmaleate + H2O (R03896, EC 4.2.1.35). Catalysed by 3-isopropylmalate/(R)-2-methylmalate dehydratase large subunit: leuC; 3-isopropylmalate/(R)-2-methylmalate dehydratase small subunit: leuD.
3. 2-Methylmaleate <=> D-erythro-3-Methylmalate. 2-Methylmaleate + H2O <=> D-erythro-3-Methylmalate (R03898, EC 4.2.1.35). Catalysed by 3-isopropylmalate/(R)-2-methylmalate dehydratase large subunit: leuC; 3-isopropylmalate/(R)-2-methylmalate dehydratase small subunit: leuD.
4. D-erythro-3-Methylmalate <=> 2-Oxobutanoate. 2-Oxobutanoate + CO2 + NADH + H+ <=> D-erythro-3-Methylmalate + NAD+ (R00994, EC 1.1.1.85). Catalysed by 3-isopropylmalate dehydrogenase: leuB.

Reaction sequence 56:
1. Nitrate <=> Nitrite. Nitrite + Acceptor + H2O <=> Nitrate + Reduced acceptor (R00798, EC 1.7.99.-). Catalysed by nitrate reductase / nitrite oxidoreductase, alpha subunit: narG (SAMEA4384339_2232); nitrate reductase / nitrite oxidoreductase, beta subunit: narH (SAMEA4384339_2231); nitrate reductase gamma subunit: narI (SAMEA4384339_2229).
2. Nitrite <=> Ammonia. Ammonia + 3 NAD+ + 2 H2O <=> Nitrite + 3 NADH + 3 H+ (R00787, EC 1.7.1.4). Catalysed by nitrite reductase [NAD(P)H] small subunit: nasE (SAMEA4384339_2234); nitrite reductase [NAD(P)H] large subunit: nasD (SAMEA4384339_2235). Alternatively: Ammonia + 3 NADP+ + 2 H2O <=> Nitrite + 3 NADPH + 3 H+ (R00789, EC 1.7.1.4). Catalysed by nitrite reductase [NAD(P)H] small subunit: nasE; nitrite reductase [NAD(P)H] large subunit: nasD.

Reaction sequence 57 (genes listed for only part of it):
1. Triacylglycerol <=> 1,2-Diacyl-sn-glycerol. Triacylglycerol + H2O <=> 1,2-Diacyl-sn-glycerol + Fatty acid (R02250, EC 3.1.1.3). Catalysed by triacylglycerol lipase: lipA_2 (SAMEA4384339_2466).
2. 1,2-Diacyl-sn-glycerol <=> 1-Acylglycerol. 1,2-Diacyl-sn-glycerol + H2O <=> 1-Acylglycerol + Fatty acid (R02687, EC 3.1.1.3). Catalysed by triacylglycerol lipase: lipA_2.
3. 1-Acylglycerol <=> Glycerol. Reaction R01351. No gene is listed for this step.

Further reactions:
- (S)-3-Hydroxyhexadecanoyl-CoA <=> 3-Oxopalmitoyl-CoA. (S)-3-Hydroxyhexadecanoyl-CoA + NAD+ <=> 3-Oxopalmitoyl-CoA + NADH + H+ (R04737, EC 1.1.1.35). Catalysed by 3-hydroxyacyl-CoA dehydrogenase: SAMEA4384339_0169.
- 3-Oxopalmitoyl-CoA <=> Tetradecanoyl-CoA + Acetyl-CoA. Tetradecanoyl-CoA + Acetyl-CoA <=> CoA + 3-Oxopalmitoyl-CoA (R03991, EC 2.3.1.16). Catalysed by acetyl-CoA acyltransferase: fadA.
- (S)-3-Hydroxytetradecanoyl-CoA <=> 3-Oxotetradecanoyl-CoA. (S)-3-Hydroxytetradecanoyl-CoA + NAD+ <=> 3-Oxotetradecanoyl-CoA + NADH (R04739, EC 1.1.1.35). Catalysed by 3-hydroxyacyl-CoA dehydrogenase: SAMEA4384339_0169.
- 3-Oxotetradecanoyl-CoA <=> Lauroyl-CoA + Acetyl-CoA. Lauroyl-CoA + Acetyl-CoA <=> CoA + 3-Oxotetradecanoyl-CoA (R03858, EC 2.3.1.16). Catalysed by acetyl-CoA acyltransferase: fadA.
- (S)-3-Hydroxydodecanoyl-CoA <=> 3-Oxododecanoyl-CoA. (S)-3-Hydroxydodecanoyl-CoA + NAD+ <=> 3-Oxododecanoyl-CoA + NADH + H+ (R04741, EC 1.1.1.35). Catalysed by 3-hydroxyacyl-CoA dehydrogenase: SAMEA4384339_0169.
- 3-Oxododecanoyl-CoA <=> Decanoyl-CoA + Acetyl-CoA. Decanoyl-CoA + Acetyl-CoA <=> CoA + 3-Oxododecanoyl-CoA (R04742, EC 2.3.1.16). Catalysed by acetyl-CoA acyltransferase: fadA.
- (S)-Hydroxydecanoyl-CoA <=> 3-Oxodecanoyl-CoA. (S)-Hydroxydecanoyl-CoA + NAD+ <=> 3-Oxodecanoyl-CoA + NADH + H+ (R04743, EC 1.1.1.35). Catalysed by 3-hydroxyacyl-CoA dehydrogenase: SAMEA4384339_0169.
- 3-Oxodecanoyl-CoA <=> Octanoyl-CoA + Acetyl-CoA. Octanoyl-CoA + Acetyl-CoA <=> CoA + 3-Oxodecanoyl-CoA (R03778, EC 2.3.1.16). Catalysed by acetyl-CoA acyltransferase: fadA.
- (S)-3-Hydroxyoctanoyl-CoA <=> 3-Oxooctanoyl-CoA. (S)-3-Hydroxyoctanoyl-CoA + NAD+ <=> 3-Oxooctanoyl-CoA + NADH + H+ (R04745, EC 1.1.1.35). Catalysed by 3-hydroxyacyl-CoA dehydrogenase: SAMEA4384339_0169.
- 3-Oxooctanoyl-CoA <=> Hexanoyl-CoA + Acetyl-CoA. Hexanoyl-CoA + Acetyl-CoA <=> CoA + 3-Oxooctanoyl-CoA (R04747, EC 2.3.1.16). Catalysed by acetyl-CoA acyltransferase: fadA.

The pathway described above: Metabolic pathways - Staphylococcus simiae
KEGG pathway ssim01100
